One subsystem of manualGapfilling (sysbiolux/ISB705MetabolicNetworkModeling), a genome-scale metabolic model of Arabidopsis thaliana: 17 reactions and 29 genes.

1. carbonic anhydrase 1, chloroplast / carbonate dehydratase 1 (CA1)
   CO2_m + H2O_m => H+_m + HCO3-  (unknownCompartment5)
   Genes: ACA5 or ACA7 or BCA3 or BCA6 or BCA4 or ACA2 or CA1 or ACA1 or ACA4 or ACA6 or ACA3 or CA2
   Note: GENE_LIST: AT1G08065 AT1G08080 AT1G23730 AT1G58180 AT1G70410 AT2G28210 AT3G01500 AT3G52720 AT4G20990 AT4G21000 AT5G04180 AT5G14740
Gene Name:
Enzyme Name: carbonic anhydrase 1, chloroplast / carbonate dehydratase 1 (CA1)
EC: 4.2.1.1

2. glutamate-ammonia ligase (EC 6.3.1.2) precursor, chloroplast (clone lambdaAtgsl1) (pir||S18600); chloroplast and mitochondrial
   ATP_m + L-Glutamate_m + NH3_m <=> ADP_m + L-Glutamine_m + Orthophosphate_m  (unknownCompartment5)
   Genes: GLN1;5 or GLN1.3 or GS2 or GSR 1
   Note: GENE_LIST: AT1G48470 AT3G17820 AT5G35630 AT5G37600
Gene Name:
Enzyme Name: glutamate-ammonia ligase (EC 6.3.1.2) precursor, chloroplast (clone lambdaAtgsl1) (pir||S18600); chloroplast and mitochondrial
EC: 6.3.1.2

3. phenylalanine ammonia-lyase 1 (PAL1)
   L-Phenylalanine <=> NH3_c + trans-Cinnamate  (unknownCompartment3)
   Genes: PAL1 or PAL4 or PAL2 or PAL3
   Note: GENE_LIST: AT2G37040 AT3G10340 AT3G53260 AT5G04230
Gene Name:
Enzyme Name: phenylalanine ammonia-lyase 1 (PAL1)
EC: 4.3.1.24 4.3.1.25

4. glutamine synthetase, putative, cytosolic
   ATP_c + L-Glutamate_c + NH3_c <=> ADP_c + L-Glutamine_c + Orthophosphate_c  (unknownCompartment3)
   Genes: GLN1;5 or GLN1.3 or GS2 or GSR 1
   Note: GENE_LIST: AT1G48470 AT3G17820 AT5G35630 AT5G37600
Gene Name:
Enzyme Name: glutamine synthetase, putative, cytosolic
EC: 6.3.1.2

5. glutamate synthase [NADH], chloroplast, putative
   2-Oxoglutarate_c + H+_c + L-Glutamine_c + NADPH => 2 L-Glutamate_c + NADP+  (unknownCompartment3)
   Genes: GLT1
   Note: GENE_LIST: AT5G53460
Gene Name:
Enzyme Name: glutamate synthase [NADH], chloroplast, putative
EC: 1.4.1.13

6. asparagine synthetase 1 [glutamine-hydrolyzing] / glutamine-dependent asparagine synthetase 1 (ASN1)
   ATP_c + H2O_c + L-Aspartate_c + L-Glutamine_c => AMP_c + L-Asparagine + L-Glutamate_c + Pyrophosphate_c  (unknownCompartment3)
   Genes: ASN1 or ASN3 or ASN2
   Note: GENE_LIST: AT3G47340 AT5G10240 AT5G65010
Gene Name:
Enzyme Name: asparagine synthetase 1 [glutamine-hydrolyzing] / glutamine-dependent asparagine synthetase 1 (ASN1)
EC: 6.3.5.4

7. aminomethyltransferase, putative
   Glycine_c + NAD+ + Tetrahydrofolate <=> 5,10-Methylenetetrahydrofolate + CO2_c + H+_c + NADH + NH3_c  (unknownCompartment3)
   Genes: AT1G11860
   Note: GENE_LIST: AT1G11860
Gene Name:
Enzyme Name: aminomethyltransferase, putative
EC: 2.1.2.10

8. carbonic anhydrase 1, chloroplast / carbonate dehydratase 1 (CA1)
   CO2_c + H2O_c => H+_c + HCO3-  (unknownCompartment3)
   Genes: ACA5 or ACA7 or BCA3 or BCA6 or BCA4 or ACA2 or CA1 or ACA1 or ACA4 or ACA6 or ACA3 or CA2
   Note: GENE_LIST: AT1G08065 AT1G08080 AT1G23730 AT1G58180 AT1G70410 AT2G28210 AT3G01500 AT3G52720 AT4G20990 AT4G21000 AT5G04180 AT5G14740
Gene Name:
Enzyme Name: carbonic anhydrase 1, chloroplast / carbonate dehydratase 1 (CA1)
EC: 4.2.1.1

9. cyanate lyase family
   Cyanate + H+_c + HCO3- <=> CO2_c + Carbamate  (unknownCompartment3)
   Genes: CYN
   Note: GENE_LIST: AT3G23490
Gene Name:
Enzyme Name: cyanate lyase family
EC: 4.2.1.104

10. ferredoxin--nitrite reductase, putative
   7 H+_c + Nitrite_c + 6 Reduced ferredoxin => 2 H2O_c + NH3_c + 6 Oxidized ferredoxin  (unknownCompartment3)
   Genes: NIR1
   Note: GENE_LIST: AT2G15620
Gene Name:
Enzyme Name: ferredoxin--nitrite reductase, putative
EC: 1.7.7.1

11. nitrilase 2 (NIT2)
   2 H2O_c + Nitrile => Carboxylate + NH3_c  (unknownCompartment3)
   Note: GENE_LIST:
Gene Name:
Enzyme Name: nitrilase 2 (NIT2)
EC: 3.5.5.2 3.5.5.5 3.5.5.7

12. nitrate reductase 2 (NR2)
   H+_c + NADH + Nitrate_c => H2O_c + NAD+ + Nitrite_c  (unknownCompartment3)
   Note: GENE_LIST:
Gene Name:
Enzyme Name: nitrate reductase 2 (NR2)
EC: 1.7.1.2

13. glutamate synthase, chloroplast (GLU2) / ferredoxin-dependent glutamate synthase (Fd-GOGAT 2)
   2-Oxoglutarate_p + L-Glutamine_p + 2 Reduced ferredoxin => 2 L-Glutamate_p + 2 Oxidized ferredoxin  (unknownCompartment6)
   Genes: GLU2 or GLU1
   Note: GENE_LIST: AT2G41220 AT5G04140
Gene Name:
Enzyme Name: glutamate synthase, chloroplast (GLU2) / ferredoxin-dependent glutamate synthase (Fd-GOGAT 2)
EC: 1.4.7.1

14. glutamate-ammonia ligase (EC 6.3.1.2) precursor, chloroplast (clone lambdaAtgsl1) (pir||S18600); chloroplast and mitochondrial
   ATP_p + L-Glutamate_p + NH3_p <=> ADP_p + L-Glutamine_p + Orthophosphate_p  (unknownCompartment6)
   Genes: GLN1;5 or GLN1.3 or GS2 or GSR 1
   Note: GENE_LIST: AT1G48470 AT3G17820 AT5G35630 AT5G37600
Gene Name:
Enzyme Name: glutamate-ammonia ligase (EC 6.3.1.2) precursor, chloroplast (clone lambdaAtgsl1) (pir||S18600); chloroplast and mitochondrial
EC: 6.3.1.2

15. glutamate synthase, NADH-dependent glutamate synthase, located in plastid
   2-Oxoglutarate_p + H+_p + L-Glutamine_p + NADH => 2 L-Glutamate_p + NAD+  (unknownCompartment6)
   Genes: GLT1
   Note: GENE_LIST: AT5G53460
Gene Name:
Enzyme Name: glutamate synthase, NADH-dependent glutamate synthase, located in plastid
EC: 1.4.1.14

16. carbonic anhydrase 1, chloroplast / carbonate dehydratase 1 (CA1)
   CO2_p + H2O_p => H+_p + HCO3-  (unknownCompartment6)
   Genes: ACA5 or ACA7 or BCA3 or BCA6 or BCA4 or ACA2 or CA1 or ACA1 or ACA4 or ACA6 or ACA3 or CA2
   Note: GENE_LIST: AT1G08065 AT1G08080 AT1G23730 AT1G58180 AT1G70410 AT2G28210 AT3G01500 AT3G52720 AT4G20990 AT4G21000 AT5G04180 AT5G14740
Gene Name:
Enzyme Name: carbonic anhydrase 1, chloroplast / carbonate dehydratase 1 (CA1)
EC: 4.2.1.1

17. ferredoxin--nitrite reductase, putative
   7 H+_p + Nitrite_p + 6 Reduced ferredoxin => 2 H2O_p + NH3_p + 6 Oxidized ferredoxin  (unknownCompartment6)
   Genes: NIR1
   Note: GENE_LIST: AT2G15620
Gene Name:
Enzyme Name: ferredoxin--nitrite reductase, putative
EC: 1.7.7.1

Subsystem: Nitrogen metabolism